Organism: Homo sapiens
Category: Metabolic

Description
A triglyceride (TG, triacylglycerol, TAG, or triacylglyceride) is an ester derived from glycerol and three fatty acids. Triglycerides are the main constituents of body fat in humans and other animals, as well as vegetable fat. They are also present in the blood to enable the bidirectional transference of adipose fat and blood glucose from the liver, and are a major component of human skin oils. (Wikipedia) De novo biosynthesis of triglycerides is also known as the phosphatidic acid pathway, and it is mainly associated with the liver and adipose tissue. All membrane-localized enzymes are coloured dark green in the image. First, dihydroxyacetone phosphate (or glycerone phosphate) from glycolysis is used by the cytosolic enzyme glycerol-3-phosphate dehydrogenase [NAD(+)] to synthesize sn-glycerol 3-phosphate. Second, the mitochondrial outer membrane enzyme glycerol-3-phosphate acyltransferase esterifies an acyl-group to the sn-1 position of sn-glycerol 3-phosphate to form 1-acyl-sn-glycerol 3-phosphate (lysophosphatidic acid or LPA). The next three steps are localized to the endoplasmic reticulum membrane. The enzyme 1-acyl-sn-glycerol-3-phosphate acyltransferase converts LPA into phosphatidic acid (1,2-diacyl-sn-glycerol 3-phosphate) by esterifying an acyl-group to the sn-2 position of the glycerol backbone. Next, magnesium-dependent phosphatidate phosphatase catalyzes the conversion of phosphatidic acid into diacylglycerol. Last, the enzyme diacylglycerol O-acyltransferase synthesizes triacylglycerol from diacylglycerol and a fatty acyl-CoA.

Steps
1. NADH + Dihydroxyacetone phosphate + Hydrogen Ion => NAD + Glycerol 3-phosphate; catalyst: Glycerol-3-phosphate dehydrogenase [NAD(+)], cytoplasmic (GPD1)
2. Stearoyl-CoA + Glycerol 3-phosphate => Coenzyme A + LPA(18:0/0:0); catalyst: Glycerol-3-phosphate acyltransferase 1, mitochondrial (GPAM)
3. LPA(18:0/0:0) + Meadoyl-CoA => Coenzyme A + PA(18:0/20:3(5Z,8Z,11Z)); catalyst: 1-acyl-sn-glycerol-3-phosphate acyltransferase alpha (AGPAT1)
4. Water + PA(18:0/20:3(5Z,8Z,11Z)) => DG(18:0/20:3(5Z,8Z,11Z)/0:0) + Phosphate; catalyst: Phosphatidate phosphatase LPIN1 (LPIN1)
5. Dihomo-gamma-Linolenoyl-CoA + DG(18:0/20:3(5Z,8Z,11Z)/0:0) => Coenzyme A + TG(18:0/20:3(5Z,8Z,11Z)/20:3(8Z,11Z,14Z)); catalyst: Diacylglycerol O-acyltransferase 1 (DGAT1)

Linked pathways
Glycolysis via Dihydroxyacetone phosphate

Proteins
Glycerol-3-phosphate acyltransferase 1, mitochondrial (GPAM, Q9HCL2); Glycerol-3-phosphate dehydrogenase [NAD(+)], cytoplasmic (GPD1, P21695); 1-acyl-sn-glycerol-3-phosphate acyltransferase alpha (AGPAT1, Q99943); Diacylglycerol O-acyltransferase 1 (DGAT1, O75907); Phosphatidate phosphatase LPIN1 (LPIN1, Q14693)

Metabolites
Coenzyme A; DG(18:0/20:3(5Z,8Z,11Z)/0:0); Dihomo-gamma-Linolenoyl-CoA; Dihydroxyacetone phosphate; Glycerol 3-phosphate; Hydrogen Ion; LPA(18:0/0:0); Meadoyl-CoA; NAD; NADH; PA(18:0/20:3(5Z,8Z,11Z)); Phosphate; Stearoyl-CoA; TG(18:0/20:3(5Z,8Z,11Z)/20:3(8Z,11Z,14Z)); Water

References
PMID 18238778, PMID 21873652, PMID 16214399, PMID 8944226, PMID 24549054, PMID 7772607, PMID 14702039, PMID 17974005

Pathway: De Novo Triacylglycerol Biosynthesis TG(18:0/20:3(5Z,8Z,11Z)/20:3(8Z,11Z,14Z)) (SMP0032988, PW033890)